Lactobacillus rhamnosus L34 (Tjmoutinho/Lactobacillus): Terpenoid backbone biosynthesis
Organism: Lacticaseibacillus rhamnosus
9 reactions and 12 genes.
The model file names no subsystems; reactions are grouped by the subsystem or pathway that their identifiers have in BiGG, VMH, KEGG or MetaCyc, so a group may be only a fragment of its pathway.

reaction | equation | compartment | EC | gene rule | PMID
ATP:(R)-mevalonate 5-phosphotransferase | ATP + Mevalonic acid <=> ADP + H+ + 5-phosphomevalonate | cytosol | 2.7.1.36 | 1390384_._3_._peg_._352 or (1390384_._3_._peg_._1235 or 1390384_._3_._peg_._2568) | -
ATP:(R)-5-phosphomevalonate phosphotransferase | ATP + H+ + 5-phosphomevalonate <=> ADP + 5-diphosphomevalonate | cytosol | 2.7.4.2 | 1390384_._3_._peg_._779 | -
ATP:(R)-5-diphosphomevalonate carboxy-lyase (adding ATP; isopentenyl-diphosphate-forming) | ATP + 5-diphosphomevalonate => ADP + Phosphate + CO2 + Isopentenyldiphosphate | cytosol | 4.1.1.33 | 1390384_._3_._peg_._351 | -
trans,trans-Farnesyl-diphosphate:isopentenyl-diphosphate farnesyltranstransferase | Isopentenyldiphosphate + Farnesyldiphosphate => PPi + H+ + Geranylgeranyl diphosphate | cytosol | 2.5.1.29 | (1390384_._3_._peg_._1373 or 1390384_._3_._peg_._1499) or 1390384_._3_._peg_._1498 | -
Isopentenyl-diphosphate delta3-delta2-isomerase | Isopentenyldiphosphate <=> DMAPP | cytosol | 5.3.3.2 | 1390384_._3_._peg_._350 | -
Dimethylallyl-diphosphate:isopentenyl-diphosphate | Isopentenyldiphosphate + DMAPP => PPi + H+ + Geranyldiphosphate | cytosol | 2.5.1.1 | 1390384_._3_._peg_._207 | -
Geranyl-diphosphate:isopentenyl-diphosphate geranyltrans-transferase | Isopentenyldiphosphate + Geranyldiphosphate => PPi + H+ + Farnesyldiphosphate | cytosol | 2.5.1.10 | 1390384_._3_._peg_._207 or 1390384_._3_._peg_._207 | -
Undecaprenyl diphosphate synthase | 8 Isopentenyldiphosphate + Farnesyldiphosphate <=> 8 PPi + 8 H+ + Bactoprenyl diphosphate | cytosol | 2.5.1.31 | 1390384_._3_._peg_._263 | -
(R)-Mevalonate:NAD+ oxidoreductase (CoA-acetylating) | 2 NAD + CoA + Mevalonic acid <=> 2 NADH + 2 H+ + HMG-CoA | cytosol | 1.1.1.88 | 1390384_._3_._peg_._49 | -